Glycine, serine and threonine metabolism in Fructilactobacillus florum
Subsystem of Lactobacillus florum 2F (Tjmoutinho/Lactobacillus), a genome-scale metabolic model of Fructilactobacillus florum. It holds 8 reactions and 9 genes.
The model file names no subsystems; reactions are grouped by the subsystem or pathway that their identifiers have in BiGG, VMH, KEGG or MetaCyc, so a group may be only a fragment of its pathway.

1. ATP:L-aspartate 4-phosphotransferase, EC 2.7.2.4
   ATP + L-Aspartate ⇌ ADP + 4-Phospho-L-aspartate  (cytosol)
   Genes: 1221537_._3_._peg_._863

2. L-Aspartate-4-semialdehyde:NADP+ oxidoreductase (phosphorylating), EC 1.2.1.11
   NADPH + H+ + 4-Phospho-L-aspartate → NADP + Phosphate + L-Aspartate4-semialdehyde  (cytosol)
   Genes: 1221537_._3_._peg_._600 or 1221537_._3_._peg_._600

3. 5,10-Methylenetetrahydrofolate:glycine hydroxymethyltransferase, EC 2.1.2.1
   H2O + Glycine + 5-10-Methylenetetrahydrofolate ⇌ L-Serine + Tetrahydrofolate  (cytosol)
   Genes: 1221537_._3_._peg_._282

4. rxn12191, EC 1.1.1.-, 1.1.1.1
   NADP + Choline ⇌ NADPH + H+ + Betaine aldehyde  (cytosol)
   Genes: 1221537_._3_._peg_._41 or 1221537_._3_._peg_._657 or 1221537_._3_._peg_._658

5. choline dehydrogenase, EC 1.1.1.1
   NAD + Choline ⇌ NADH + H+ + Betaine aldehyde  (cytosol)
   Genes: 1221537_._3_._peg_._41 or 1221537_._3_._peg_._657 or 1221537_._3_._peg_._658

6. 3-Phospho-D-glycerate:NAD+ 2-oxidoreductase, EC 1.1.1.95
   NAD + 3-Phosphoglycerate ⇌ NADH + H+ + 3-Phosphonooxypyruvate  (cytosol)
   Genes: 1221537_._3_._peg_._10 or 1221537_._3_._peg_._137 or 1221537_._3_._peg_._769

7. (R)-1-Aminopropan-2-ol:NAD+ oxidoreductase, EC 1.1.1.75
   NAD + 1-Aminopropan-2-ol → NADH + H+ + Aminoacetone  (cytosol)

8. Aminoacetone:oxygen oxidoreductase(deaminating)(flavin-containing), EC 1.4.3.21, 1.4.3.4
   H2O + O2 + Aminoacetone → NH3 + H2O2 + 2-Oxopropanal  (cytosol)